superpathway of L-arginine, putrescine, and 4-aminobutanoate degradation in an organism or community that the file does not name
Subsystem of metaCyc (sthiele/pyasp), a genome-scale metabolic model of an organism or community that the file does not name. It holds 7 reactions.
The model file names no subsystems; reactions are grouped by the subsystem or pathway that their identifiers have in BiGG, VMH, KEGG or MetaCyc, so a group may be only a fragment of its pathway.

1. Agmatine amidinohydrolase (AGMATIN-RXN)
   H2O: H2O + agmatine: C5H16N4 ⇌ urea: CH4N2O + putrescine: C4H14N2  (CCO-CYTOSOL)

2. putrescine:2-oxoglutarate aminotransferase (PUTTRANSAM-RXN)
   putrescine: C4H14N2 + 2-oxoglutarate: C5H4O5 ⇌ L-glutamate: C5H8NO4 + 4-aminobutanal: C4H10NO  (CCO-CYTOSOL)

3. 4-(Glutamylamino)butanoate amidohydrolase (RXN0-3942)
   4-(glutamylamino) butanoate: C9H15N2O5 + H2O: H2O ⇌ L-glutamate: C5H8NO4 + 4-aminobutyrate: C4H9NO2  (CCO-CYTOSOL)

4. glutamate putrescine ligase (RXN0-3901)
   putrescine: C4H14N2 + L-glutamate: C5H8NO4 + ATP: C10H13N5O13P3 ⇌ 2 H+: H + gamma-glutamyl-L-putrescine: C9H20N3O3 + ADP: C10H12N5O10P2 + phosphate: HO4P  (CCO-CYTOSOL)

5. rxn05124 (RXN0-3921)
   gamma-glutamyl-L-putrescine: C9H20N3O3 + H2O: H2O + oxygen: O2 ⇌ gamma-glutamyl-gamma-aminobutyraldehyde: C9H16N2O4 + hydrogen peroxide: H2O2 + ammonium: H4N  (CCO-CYTOSOL)

6. rxn05126 (RXN0-3922)
   gamma-glutamyl-gamma-aminobutyraldehyde: C9H16N2O4 + NAD(P)+: + H2O: H2O ⇌ 4-(glutamylamino) butanoate: C9H15N2O5 + NAD(P)H: HNAD(P)+ + 2 H+: H  (CCO-CYTOSOL)

7. 4-aminobutanal:NAD+ 1-oxidoreductase (AMINOBUTDEHYDROG-RXN)
   4-aminobutanal: C4H10NO + NAD+: C21H26N7O14P2 + H2O: H2O ⇌ 4-aminobutyrate: C4H9NO2 + NADH: C21H27N7O14P2 + 2 H+: H  (CCO-CYTOSOL)